One subsystem of Path2Models BMID000000142626, a genome-scale metabolic model of Yersinia enterocolitica subsp. palearctica serotype O:3 (strain DSM 13030 / CIP 106945 / Y11): 4 reactions and 4 genes.
The model assigns no subsystems; reactions are grouped by the KEGG pathway of their KEGG reaction, so a group may be only a fragment of its pathway. Arrows are two-way because the pipeline did not curate directions.

1. acetaldehyde:NAD+ oxidoreductase (CoA-acetylating), EC 1.2.1.10
   H(+) + NADH(2-) + acetyl-CoA(4-) <=> CoA + acetaldehyde + NAD(+)  (intracellular)
   Genes: adhE [Y11_11021]

2. propanal:NAD+ oxidoreductase (CoA-acylating), EC 1.2.1.10, 1.2.1.27
   H(+) + NADH(2-) + propionyl-CoA(4-) <=> CoA + NAD(+) + propanal  (intracellular)
   Genes: Y11_RS07620 [Y11_16281]

3. R05247, EC 1.13.11.-, 1.14.12.-
   H(+) + NADH(2-) + dioxygen + p-cumate <=> cis-5,6-dihydroxy-4-isopropylcyclohexa-1,3-dienecarboxylate + NAD(+)  (intracellular)
   Genes: Y11_RS10930 [Y11_23181]

4. 2-Hydroxy-5-methyl-cis,cis-muconate 2-Oxo-5-methyl-cis-muconate isomerase, EC 5.3.2.-
   2-Hydroxy-5-methyl-cis,cis-muconate <=> 5-methyl-2-oxo-3-hexene-1,6-dioate  (intracellular)
   Genes: Y11_RS14790 [Y11_31321]

Subsystem: Xylene degradation